AGORA2 Bacillus atrophaeus 1942: Histidine metabolism
Organism: Bacillus atrophaeus 1942
19 reactions and 30 genes.

reaction | equation | compartment | EC | gene rule | PMID
ATPPRT: ATP phosphoribosyltransferase | ATP + 5-Phospho-alpha-D-ribose 1-diphosphate → Diphosphate + 1-(5-Phosphoribosyl)-ATP | cytosol | 2.4.2.17 | 720555.4.3124_2.peg | -
PRATPP: phosphoribosyl-ATP pyrophosphatase | H2O + 1-(5-Phosphoribosyl)-ATP → H+ + Diphosphate + 1-(5-Phosphoribosyl)-AMP | cytosol | 3.6.1.31 | 720555.4.3117_5_4.peg | -
PRAMPC: phosphoribosyl-AMP cyclohydrolase | H2O + 1-(5-Phosphoribosyl)-AMP → 1-(5-Phosphoribosyl)-5-[(5-phosphoribosylamino)methylideneamino]imidazole-4-carboxamide | cytosol | 3.5.4.19 | 720555.4.3117_5_4.peg | -
PRMICI: 1-(5-phosphoribosyl)-5-[(5-phosphoribosylamino)methylideneamino)imidazole-4-carboxamide isomerase | 1-(5-Phosphoribosyl)-5-[(5-phosphoribosylamino)methylideneamino]imidazole-4-carboxamide ⇌ 5-[(5-phospho-1-deoxyribulos-1-ylamino)methylideneamino]-1-(5-phosphoribosyl)imidazole-4-carboxamide | cytosol | 5.3.1.16 | 720555.4.3119_6.peg | -
IG3PS: Imidazole-glycerol-3-phosphate synthase | L-glutamine + 5-[(5-phospho-1-deoxyribulos-1-ylamino)methylideneamino]-1-(5-phosphoribosyl)imidazole-4-carboxamide → 5-Amino-1-(5-Phospho-D-ribosyl)imidazole-4-carboxamide + D-erythro-1-(Imidazol-4-yl)glycerol 3-phosphate + L-glutamate + H+ | cytosol | 2.4.2.- | 720555.4.3120_7.peg | -
IGPDH: imidazoleglycerol-phosphate dehydratase | D-erythro-1-(Imidazol-4-yl)glycerol 3-phosphate → H2O + 3-(Imidazol-4-yl)-2-oxopropyl phosphate | cytosol | 4.2.1.19 | 720555.4.3121_8.peg | -
HSTPTr: Histidinol-phosphate aminotransferase (EC 2.6.1.9) | 2-Oxoglutarate + L-Histidinol phosphate ⇌ L-glutamate + 3-(Imidazol-4-yl)-2-oxopropyl phosphate | cytosol | 2.6.1.9 | 720555.4.1859_9.peg | -
HISTP: histidinol-phosphatase | H2O + L-Histidinol phosphate → L-Histidinol + phosphate | cytosol | 3.1.3.15 | 720555.4.2538_11.peg | -
HISTD: histidinol dehydrogenase | H2O + L-Histidinol + 2 NAD+ → 3 H+ + L-histidine + 2 NADH | cytosol | 1.1.1.23 | 720555.4.3122_15.peg | -
HISD: Histidase | L-histidine → Ammonium + Urocanate | cytosol | 4.3.1.3 | BATR1942_RS16955 or WP_003326245.1 | -
URCN: Urocanase | H2O + Urocanate → 4-Imidazolone-5-propanoate | cytosol | 4.2.1.49 | BATR1942_RS16960 or WP_013390703.1 | -
IZPN: Imidazolonepropionase | 4-Imidazolone-5-propanoate + H2O → N-Formimidoyl-L-glutamate + H+ | cytosol | 3.5.2.7 | (BATR1942_RS16965 or WP_003326243.1) or (BATR1942_RS17420 or WP_010790498.1) | -
FGLU: formimidoylglutamase | N-Formimidoyl-L-glutamate + H2O + H+ → Formamide + L-glutamate | cytosol | 3.5.3.8 | BATR1942_RS16970 or BATR1942_RS00775 | -
GluForTx: Glutamate Formimidoyltransferase | N-Formimidoyl-L-glutamate + H+ + 5,6,7,8-Tetrahydrofolate → 5-Formiminotetrahydrofolate + L-glutamate | cytosol | 2.1.2.5, 4.3.1.4 | - | -
HISTDOX: L-histidinol:NAD+ oxidoreductase | L-Histidinol + NAD+ ⇌ H+ + L-Histidinal + NADH | cytosol | - | (WP_003326778.1 or BATR1942_RS14710) or (WP_003326778.1 or BATR1942_RS14710) | -
HISTLOX: L-histidinal:NAD+ oxidoreductase | H2O + L-Histidinal + NAD+ → 2 H+ + L-histidine + NADH | cytosol | - | (BATR1942_RS14710 or WP_003326778.1) or (WP_003326778.1 or BATR1942_RS14710) | -
IMACTD: Imidazole Acetaldeyde Dehydrogenase | H2O + imidazole-4-acetaldehyde + NAD+ → 2 H+ + imidazol-4-ylacetate + NADH | cytosol | 1.2.1.3 | BATR1942_RS07875 or WP_003327962.1 or BATR1942_RS17175 or WP_003326441.1 or BATR1942_RS16180 or BATR1942_RS01215 or WP_003328354.1 or WP_003326192.1 | -
INHINDH: iad[c] amidohydrolase | H2O + Indole-3-acetamide → indole-3-acetate + Ammonium | cytosol | 3.5.1.4 | BATR1942_RS04370 | -
NFASPAH: N-Formyl-L-aspartate amidohydrolase | H2O + N-Formyl-L-aspartate ⇌ L-aspartate + Formate | cytosol | - | BATR1942_RS13180 | -